One subsystem of Clostridium sp. SS2/1 (cgj-tang/MAMBO_MCMC_run), a genome-scale metabolic model of Clostridium sp. SS2/1: 4 reactions and 9 genes.
The model file names no subsystems; reactions are grouped by the subsystem or pathway that their identifiers have in BiGG, VMH, KEGG or MetaCyc, so a group may be only a fragment of its pathway.

1. glutamine synthetase, EC 6.3.1.2
   ATP + L-glutamate(1-) + Ammonium => ADP + L-glutamine + proton + hydrogenphosphate  (cytosol)
   Genes: 411484.7.peg.884 or 411484.7.peg.994

2. L-Glutamate:NADP+ oxidoreductase (transaminating), EC 1.4.1.13
   2 L-glutamate(1-) + Nicotinamide adenine dinucleotide phosphate <=> 2-Oxoglutarate + L-glutamine + proton + Nicotinamide adenine dinucleotide phosphate - reduced  (cytosol)
   Genes: (0000000.0.peg.1303 and 0000000.0.peg.2366) or (0000000.0.peg.2366 and 0000000.0.peg.2367)

3. glutamate dehydrogenase (NADP), EC 1.4.1.4
   L-glutamate(1-) + Water + Nicotinamide adenine dinucleotide phosphate <=> 2-Oxoglutarate + proton + Nicotinamide adenine dinucleotide phosphate - reduced + Ammonium  (cytosol)
   Genes: 411484.7.peg.1889

4. glutamate synthase (NADPH), EC 1.4.1.13
   2-Oxoglutarate + L-glutamine + proton + Nicotinamide adenine dinucleotide phosphate - reduced => 2 L-glutamate(1-) + Nicotinamide adenine dinucleotide phosphate  (cytosol)
   Genes: (411484.7.peg.1303 or 411484.7.peg.2367) and 411484.7.peg.2366

Genes: 411484.7.peg.884, 411484.7.peg.994, 411484.7.peg.1889, 0000000.0.peg.1303, 0000000.0.peg.2366, 0000000.0.peg.2367, 411484.7.peg.1303, 411484.7.peg.2367, 411484.7.peg.2366

Subsystem: Glutamate metabolism